Rectum.out.p_ctg.gfa.seq.fa.len.circular.fa.137 (ParkinsonLab/ChickenGIT_modeling): purine deoxyribonucleosides degradation I
Organism: an organism or community that the file does not name
13 reactions and 2 genes.

- H2O + H+ + Adenosine -> NH3 + Inosine in the cytosol. Adenosine aminohydrolase (EC 3.5.4.4), no gene assigned.
- Phosphate + Inosine <-> Ribose 1-phosphate + HYXN in the cytosol. inosine:phosphate alpha-D-ribosyltransferase (EC 2.4.2.1), encoded by Rectum_out_p_ctg_gfa_seq_fa_len_circular_1096193_1096867.
- Phosphate + Deoxyinosine <-> HYXN + deoxyribose-1-phosphate in the cytosol. Deoxyinosine:orthophosphate ribosyltransferase (EC 2.4.2.2, 2.4.2.4), encoded by Rectum_out_p_ctg_gfa_seq_fa_len_circular_1096193_1096867 or Rectum_out_p_ctg_gfa_seq_fa_len_circular_1102378_1103574.
- Phosphate + Deoxyguanosine <-> Guanine + deoxyribose-1-phosphate in the cytosol. Deoxyguanosine:orthophosphate ribosyltransferase (EC 2.4.2.2, 2.4.2.4), encoded by Rectum_out_p_ctg_gfa_seq_fa_len_circular_1096193_1096867 or Rectum_out_p_ctg_gfa_seq_fa_len_circular_1102378_1103574.
- Phosphate + Guanosine <-> Ribose 1-phosphate + Guanine in the cytosol. guanosine:phosphate alpha-D-ribosyltransferase (EC 2.4.2.1), encoded by Rectum_out_p_ctg_gfa_seq_fa_len_circular_1096193_1096867.
- Phosphate + Adenosine <-> Adenine + Ribose 1-phosphate in the cytosol. Adenosine:phosphate alpha-D-ribosyltransferase (EC 2.4.2.1), encoded by Rectum_out_p_ctg_gfa_seq_fa_len_circular_1096193_1096867.
- Phosphate + Deoxyadenosine <-> Adenine + deoxyribose-1-phosphate in the cytosol. Deoxyadenosine:orthophosphate ribosyltransferase (EC 2.4.2.1), encoded by Rectum_out_p_ctg_gfa_seq_fa_len_circular_1096193_1096867.
- Phosphate + Deoxyuridine <-> Uracil + deoxyribose-1-phosphate in the cytosol. deoxyuridine:orthophosphate 2-deoxy-D-ribosyltransferase (EC 2.4.2.2, 2.4.2.4), encoded by Rectum_out_p_ctg_gfa_seq_fa_len_circular_1096193_1096867 or Rectum_out_p_ctg_gfa_seq_fa_len_circular_1102378_1103574.
- Phosphate + Nebularine <-> Ribose 1-phosphate + Purine in the cytosol. purine-nucleoside:phosphate ribosyltransferase (EC 2.4.2.1), encoded by Rectum_out_p_ctg_gfa_seq_fa_len_circular_1096193_1096867.
- Phosphate + N-Ribosylnicotinamide -> H+ + Ribose 1-phosphate + Nicotinamide in the cytosol. N-Ribosylnicotinamide:orthophosphate ribosyltransferase (EC 2.4.2.1), encoded by Rectum_out_p_ctg_gfa_seq_fa_len_circular_1096193_1096867.
- Phosphate + Nicotinate D-ribonucleoside -> H+ + Ribose 1-phosphate + Niacin in the cytosol. Nicotinate D-ribonucleoside:orthophosphate ribosyltransferase (EC 2.4.2.1), encoded by Rectum_out_p_ctg_gfa_seq_fa_len_circular_1096193_1096867.
- Phosphate + Xanthosine -> Ribose 1-phosphate + XAN in the cytosol. Xanthosine:orthophosphate ribosyltransferase (EC 2.4.2.1), encoded by Rectum_out_p_ctg_gfa_seq_fa_len_circular_1096193_1096867.
- H2O + H+ + Deoxyadenosine -> NH3 + Deoxyinosine in the cytosol. Deoxyadenosine aminohydrolase (EC 3.5.4.4), no gene assigned.

Genes: Rectum_out_p_ctg_gfa_seq_fa_len_circular_1096193_1096867, Rectum_out_p_ctg_gfa_seq_fa_len_circular_1102378_1103574